Squalene and cholesterol synthesis in an organism or community that the file does not name
Subsystem of BC05_53 (blhansen/GEM_method_review), a genome-scale metabolic model of an organism or community that the file does not name. It holds 3 reactions and 3 genes.
The model file names no subsystems; reactions are grouped by the subsystem or pathway that their identifiers have in BiGG, VMH, KEGG or MetaCyc, so a group may be only a fragment of its pathway.

1. mevalonate kinase (atp) cytosol
   ATP(4-) + (R)-mevalonate → (R)-5-phosphonatomevalonate(3-) + ADP(3-) + H+  (cytoplasm)
   Genes: HGNC:7530

2. phosphomevalonate kinase, cytosol
   (R)-5-phosphonatomevalonate(3-) + ATP(4-) → (R)-5-diphosphomevalonic acid + ADP(3-)  (cytoplasm)
   Genes: HGNC:9141

3. diphosphomevalonate decarboxylase, cytosol
   (R)-5-diphosphomevalonic acid + ATP(4-) → ADP(3-) + CO2 + isopentenyl diphosphate(3-) + phosphate  (cytoplasm)
   Genes: HGNC:7529

Genes: HGNC:7529, HGNC:7530, HGNC:9141